AGORA2 Bacteroides sp 2 1 22: Butanoate metabolism
Organism: Bacteroides sp 2 1 22
3 reactions and 5 genes.

1. acetoin dehydrogenase complex, EC 2.3.1.190
   (R)-Acetoin + CoA + NAD+ ⇌ Acetaldehyde + Acetyl-CoA + H+ + NADH  (cytosol)
   Genes: 469588.3.peg.2649 and 469588.3.peg.2651 and 469588.3.peg.2652

2. Butyrate kinase, reversible, EC 2.7.2.7
   ATP + Butyrate ⇌ ADP + Butanoyl phosphate  (cytosol)
   Genes: 469588.3.peg.4086

3. Phosphate butyryltransferase (EC 2.3.1.19)
   Butanoyl-CoA + phosphate ⇌ Butanoyl phosphate + CoA  (cytosol)
   Genes: 469588.3.peg.4087